Folate metabolism in Escherichia coli O104 H4 str 11 3677
Subsystem of AGORA2 Escherichia coli O104 H4 str 11 3677, a genome-scale metabolic model of Escherichia coli O104 H4 str 11 3677, version 2.01. It holds 29 reactions and 36 genes.

reaction | equation | compartment | EC | gene rule | PMID
ADCS: 4-amino-4-deoxychorismate synthase | chorismate + L-glutamine => 4-amino-4-deoxychorismate + L-glutamate | cytosol | 2.6.1.85 | 1048334.3.2514_22.peg or 1048334.3.4261_21.peg | -
ADCL: 4-aminobenzoate synthase | 4-amino-4-deoxychorismate => 4-Aminobenzoate + H+ + Pyruvate | cytosol | 4.1.3.38 | 1048334.3.1667.peg | -
DHPS: dihydropteroate synthase | 2-Amino-4-hydroxy-6-hydroxymethyl-7,8-dihydropteridine + 4-Aminobenzoate => Dihydropteroate + H2O | cytosol | 2.5.1.15 | (WP_000764731.1 or WP_000259029.1 or EUFG_RS05940) or WP_000445231.1 | -
DHFS: dihydrofolate synthase | ATP + Dihydropteroate + L-glutamate => ADP + 7,8-Dihydrofolate + H+ + phosphate | cytosol | 6.3.2.12 | 1048334.3.3106_11_19.peg | -
DHFOR2: dihydrofolate reductase | 7,8-Dihydrofolate + NADP+ <=> Folate + NADPH | cytosol | 1.5.1.3 | EUFG_RS14715 or (EUFG_RS03450 or WP_000624375.1 or EUFG_RS23490) | -
DHFR: Dihydrofolate Reductase | 7,8-Dihydrofolate + H+ + NADPH <=> NADP+ + 5,6,7,8-Tetrahydrofolate | cytosol | 1.5.1.3 | 1048334.3.373_12.peg | -
5MTHFGLUNFT: 5-Formyltetrahydrofolate:L-glutamate N-formiminotransferase | 5-formyltetrahydrofolate(2-) + L-glutamate <=> H+ + N-Formyl-L-glutamate + 5,6,7,8-Tetrahydrofolate | cytosol | - | EUFG_RS05440 or WP_000004454.1 | -
FPGS_tm: TetrahydrofolateL-glutamate gamma-ligase (ADP-forming) | ATP + L-glutamate + 5,6,7,8-Tetrahydrofolate => ADP + H+ + phosphate + Tetrahydrofolyl-[Glu](2) | cytosol | 6.3.2.17 | 1048334.3.3106_11_19.peg | -
GLUFORT: Glutamate formiminotransferase (EC 2.1.2.5) @ Glutamate formyltransferase | 5-Formiminotetrahydrofolate + L-glutamate <=> N-Formimidoyl-L-glutamate + H+ + 5,6,7,8-Tetrahydrofolate | cytosol | 2.1.2.5 | EUFG_RS05440 or WP_000004454.1 | -
GLYCL: Glycine Cleavage System | Glycine + NAD+ + 5,6,7,8-Tetrahydrofolate => CO2 + 5,10-Methylenetetrahydrofolate + NADH + Ammonium | cytosol | 2.1.2.10 | WP_001028614.1 or WP_000173474.1 or EUFG_RS09625 | -
METFR: methylenetetrahydrofolate reductase NADPH2 | 5-Methyltetrahydrofolate + NADP+ <=> 2 H+ + 5,10-Methylenetetrahydrofolate + NADPH | cytosol | 1.5.1.20 | EUFG_RS01805 or WP_000007520.1 | -
MTHFD: Methylenetetrahydrofolate Dehydrogenase (NADP) | 5,10-Methylenetetrahydrofolate + NADP+ <=> 5,10-Methenyltetrahydrofolate + NADPH | cytosol | 1.5.1.5 | EUFG_RS21095 and EUFG_RS21095 | -
FOMETR: aminomethyltransferase | 5-formyltetrahydrofolate(2-) + H+ <=> H2O + 5,10-Methenyltetrahydrofolate | cytosol | - | WP_000173474.1 or WP_001028614.1 or EUFG_RS09625 | -
MTHFC: Methenyltetrahydrofolate Cyclohydrolase | H2O + 5,10-Methenyltetrahydrofolate <=> 10-Formyltetrahydrofolate + H+ | cytosol | 3.5.4.9 | EUFG_RS21095 and EUFG_RS21095 | -
FPGS7: Folylpolyglutamate Synthetase (10Fthf) | 10-Formyltetrahydrofolate + ATP + 4 L-glutamate => 10-formyltetrahydrofolate-[Glu](5) + ADP + 3 H2O + H+ + phosphate | cytosol | 6.3.2.17 | EUFG_RS10625 and EUFG_RS10625 | -
FTHFD: formyltetrahydrofolate deformylase | 10-Formyltetrahydrofolate + H2O => Formate + H+ + 5,6,7,8-Tetrahydrofolate | cytosol | 3.5.1.10 | EUFG_RS16895 or WP_000555849.1 | -
THFHL: rxn03005 | N2-Formyl-N1-(5-phospho-D-ribosyl)glycinamide + 2 H+ + 5,6,7,8-Tetrahydrofolate <=> N1-(5-Phospho-D-ribosyl)glycinamide + H2O + 5,10-Methenyltetrahydrofolate | cytosol | - | EUFG_RS09625 or WP_001028614.1 or WP_000173474.1 | -
FOLD3: dihydropteroate synthase | 2-Amino-4-hydroxy-6-hydroxymethyl-7,8-dihydropteridine diphosphate + 4-Aminobenzoate => Dihydropteroate + Diphosphate | cytosol | 2.5.1.15 | 1048334.3.4103.peg or 1048334.3.4624.peg | -
AKP1: alkaline phosphatase (Dihydroneopterin) | 7,8-dihydroneopterin 3-triphosphate(4-) + 3 H2O => Dihydroneopterin + 2 H+ + 3 phosphate | cytosol | 3.1.3.1 | WP_001351506.1 or EUFG_RS21820 | -
DHNPA: dihydroneopterin aldolase | Dihydroneopterin => 2-Amino-4-hydroxy-6-hydroxymethyl-7,8-dihydropteridine + glycolaldehyde | cytosol | 4.1.2.25 | 1048334.3.3980_7.peg | -
HPPK: 2-amino-4-hydroxy-6-hydroxymethyldihydropteridine diphosphokinase | 2-Amino-4-hydroxy-6-hydroxymethyl-7,8-dihydropteridine + ATP => 2-Amino-4-hydroxy-6-hydroxymethyl-7,8-dihydropteridine diphosphate + AMP + H+ | cytosol | 2.7.6.3 | 1048334.3.471.peg | -
DAPMDH: Meso-diaminopimelate D-dehydrogenase | meso-2,6-Diaminoheptanedioate + H2O + NADP+ <=> H+ + L-2-Amino-6-oxopimelate + NADPH + Ammonium | cytosol | 1.4.1.16 | 1048334.3.3651.peg | -
DNTPPA: Dihydroneopterin triphosphate pyrophosphatase | 7,8-dihydroneopterin 3-triphosphate(4-) + H2O => Dihydroneopterin monophosphate + H+ + Diphosphate | cytosol | 3.6.1.- | - | -
DNMPPA: Dihydroneopterin monophosphate dephosphorylase | Dihydroneopterin monophosphate + H2O => Dihydroneopterin + phosphate | cytosol | 3.6.1.- | - | -
FTHFCL: 5-Formethyltetrahydrofolate Cyclo-Ligase | 5-formyltetrahydrofolate(2-) + ATP => ADP + 5,10-Methenyltetrahydrofolate + phosphate | cytosol | 6.3.3.2 | WP_000192748.1 or EUFG_RS07645 | -
r0120: GTP 7, 8-8, 9-Dihydrolase | GTP + H2O => Formamidopyrimidine nucleoside triphosphate | cytosol | 3.5.4.16 | EUFG_RS11365 or (EUFG_RS03185 or WP_001065695.1) | -
r0775: Formamidopyrimidine Nucleoside Triphosphate 7, 8-8, 9-Dihydrolase | Formamidopyrimidine nucleoside triphosphate + H2O => 2,5-Diaminopyrimidine nucleoside triphosphate + Formate + H+ | cytosol | 3.5.4.16 | EUFG_RS11365 or (WP_001065695.1 or EUFG_RS03185) | -
r0777: GTP 7, 8-8, 9-Dihydrolase | 2,5-Diaminopyrimidine nucleoside triphosphate => 2,5-Diamino-6-(5-triphosphoryl-3,4-trihydroxy-2-oxopentyl)- amino-4-oxopyrimidine | cytosol | 3.5.4.16 | EUFG_RS11365 or (EUFG_RS03185 or WP_001065695.1) | -
r0708: 2-Amino-4-Hydroxy-6- (Erythro-1, 2, 3-Trihydroxypropyl) Dihydropteridine Triphosphate 7, 8-8, 9-Dihydrolase | 7,8-dihydroneopterin 3-triphosphate(4-) + H2O => 2,5-Diamino-6-(5-triphosphoryl-3,4-trihydroxy-2-oxopentyl)- amino-4-oxopyrimidine | cytosol | 3.5.4.16 | EUFG_RS11365 or (WP_001065695.1 or EUFG_RS03185) | -

Genes: EUFG_RS05440, WP_000004454.1, 1048334.3.1667.peg, 1048334.3.2514_22.peg, 1048334.3.4261_21.peg, WP_001351506.1, EUFG_RS21820, 1048334.3.3651.peg, EUFG_RS14715, EUFG_RS03450, WP_000624375.1, EUFG_RS23490, 1048334.3.373_12.peg, 1048334.3.3106_11_19.peg, 1048334.3.3980_7.peg, WP_000764731.1, WP_000259029.1, EUFG_RS05940, WP_000445231.1, 1048334.3.4103.peg, 1048334.3.4624.peg, WP_000173474.1, WP_001028614.1, EUFG_RS09625, EUFG_RS10625, WP_000192748.1, EUFG_RS07645, EUFG_RS16895, WP_000555849.1, 1048334.3.471.peg, EUFG_RS01805, WP_000007520.1, EUFG_RS21095, EUFG_RS11365, EUFG_RS03185, WP_001065695.1